Thiamine metabolism in Francisella tularensis subsp. tularensis SCHU S4
Subsystem of 177416.18 (emmamglass/Bacterial_Pathogens_GENRE_Database), a genome-scale metabolic model of Francisella tularensis subsp. tularensis SCHU S4. It holds 5 reactions and 5 genes.
The model file names no subsystems; reactions are grouped by the subsystem or pathway that their identifiers have in BiGG, VMH, KEGG or MetaCyc, so a group may be only a fragment of its pathway.
The model names genes by KEGG entries, such as lol:LACOL_1642. These are probably homologs, not this organism's own genes.

1. Hydroxyethylthiazole Kinase (rxn31983_c), EC 2.7.1.50
   4-Methyl-5--2-hydroxyethyl-thiazole + ATP <-> 4-Methyl-5--2-phosphoethyl-thiazole + ADP + H+  (cytosol)
   Genes: lol:LACOL_1642

2. 1-Deoxy-D-Xylulose-5-Phosphate Synthase (rxn27845_c), EC 2.2.1.7
   Pyruvate + H+ + Glyceraldehyde3-phosphate -> CO2 + 1-deoxy-D-xylulose5-phosphate  (cytosol)
   Genes: ftu:FTT_1018c

3. Rxnqt-4191.D (rxn33098_c), EC 3.1.3.-, 3.1.3.100, 3.1.3.2
   Thiamine phosphate + H2O -> Thiamin + Phosphate + H+  (cytosol)
   Genes: psuu:Psuf_007680 or ftu:FTT_0483c

4. Thiamine Pyrophosphokinase (rxn32226_c), EC 2.7.6.2
   ATP + Thiamin <-> AMP + TPP + H+  (cytosol)
   Genes: ftu:FTT_1316c

5. Thiamin Diphosphate Phosphohydrolase (rxn31790_c), EC 3.6.1.15
   H2O + TPP <-> Phosphate + H+ + Thiamine phosphate  (cytosol)
   Genes: psuu:Psuf_007680 or ftu:FTT_0483c

Genes: psuu:Psuf_007680, ftu:FTT_0483c, ftu:FTT_1316c, lol:LACOL_1642, ftu:FTT_1018c